A KEGG organism pathway
Organism: Devosia sp. SD17-2 (Prokaryotes > Bacteria > Alphaproteobacteria > Devosia)
The steps and any description are KEGG's general ones. This genome's genes are matched to them by orthology.
Only part of this genome's gene assignments is listed here.

Reactions:
  Fumarate <=> (S)-Malate. (S)-Malate <=> Fumarate + H2O (R01082, EC 4.2.1.2). Catalysed by fumarate hydratase, class II: fumC (NYQ88_02435).
  Pyruvate <=> Oxaloacetate. ATP + Pyruvate + HCO3- <=> ADP + Orthophosphate + Oxaloacetate (R00344, EC 6.4.1.1). Catalysed by pyruvate carboxylase: pyc (NYQ88_02300).
  Succinate <=> Succinyl-CoA. ATP + Succinate + CoA <=> ADP + Orthophosphate + Succinyl-CoA (R00405, EC 6.2.1.5). Catalysed by succinyl-CoA synthetase alpha subunit: sucD (NYQ88_05710); succinyl-CoA synthetase beta subunit: sucC (NYQ88_05705).
  3-Oxoadipyl-CoA <=> Succinyl-CoA. Succinyl-CoA + Acetyl-CoA <=> CoA + 3-Oxoadipyl-CoA (R00829, EC 2.3.1.174). Catalysed by 3-oxoadipyl-CoA thiolase: pcaF (NYQ88_04075).
  Acetate <=> Acetyl-CoA. ATP + Acetate + CoA <=> AMP + Diphosphate + Acetyl-CoA (R00235, EC 6.2.1.1). Catalysed by acetyl-CoA synthetase: acs (NYQ88_08370).
  Pyruvate <=> Phosphoenolpyruvate. ATP + Pyruvate <=> ADP + Phosphoenolpyruvate (R00200, EC 2.7.1.40). Catalysed by pyruvate kinase: pyk (NYQ88_18855).
  L-Glutamate <=> L-Glutamyl-tRNA(Glu). tRNA(Glu) + L-Glutamate + ATP <=> L-Glutamyl-tRNA(Glu) + Diphosphate + AMP (R05578, EC 6.1.1.17). Catalysed by glutamyl-tRNA synthetase: gltX (NYQ88_10965), gltX (NYQ88_15650).
  Urea <=> HCO3- + Ammonia. Urea + 2 H2O <=> HCO3- + 2 Ammonia (R13420, EC 3.5.1.5). Catalysed by urease subunit alpha: ureC (NYQ88_07635).
  2-Deoxy-5-keto-D-gluconic acid <=> 2-Deoxy-5-keto-D-gluconic acid 6-phosphate. 2-Deoxy-5-keto-D-gluconic acid + ATP <=> 2-Deoxy-5-keto-D-gluconic acid 6-phosphate + ADP (R05661, EC 2.7.1.92). Catalysed by 5-dehydro-2-deoxygluconokinase: iolC (NYQ88_14470).
  L-Rhamnose <=> L-Rhamnulose (R02437, EC 5.3.1.14). Catalysed by L-rhamnose isomerase / sugar isomerase: rhaI (NYQ88_16175).
  2,3,4,5-Tetrahydrodipicolinate <=> (2S,4S)-4-Hydroxy-2,3,4,5-tetrahydrodipicolinate. 2,3,4,5-Tetrahydrodipicolinate + NAD+ + H2O <=> (2S,4S)-4-Hydroxy-2,3,4,5-tetrahydrodipicolinate + NADH + H+ (R04198, EC 1.17.1.8). Catalysed by 4-hydroxy-tetrahydrodipicolinate reductase: dapB (NYQ88_00905).
  2,3,4,5-Tetrahydrodipicolinate <=> (2S,4S)-4-Hydroxy-2,3,4,5-tetrahydrodipicolinate. 2,3,4,5-Tetrahydrodipicolinate + NADP+ + H2O <=> (2S,4S)-4-Hydroxy-2,3,4,5-tetrahydrodipicolinate + NADPH + H+ (R04199, EC 1.17.1.8). Catalysed by 4-hydroxy-tetrahydrodipicolinate reductase: dapB.
  2,3,4,5-Tetrahydrodipicolinate <=> N-Succinyl-2-L-amino-6-oxoheptanedioate. Succinyl-CoA + 2,3,4,5-Tetrahydrodipicolinate + H2O <=> CoA + N-Succinyl-2-L-amino-6-oxoheptanedioate (R04365, EC 2.3.1.117). Catalysed by 2,3,4,5-tetrahydropyridine-2,6-dicarboxylate N-succinyltransferase: dapD (NYQ88_17465).

Name of this pathway: Microbial metabolism in diverse environments - Devosia sp. SD17-2
KEGG pathway devs01120
Class: Pathway map
